Model Exported from COBRA Toolbox (hongzhonglu/yeast_GEM_multi_omics_analysis): Glyoxylate and dicarboxylate metabolism
Organism: Saccharomyces cerevisiae S288C
7 reactions and 3 genes.

1. catalase
   2 hydrogen peroxide → 2 H2O + oxygen  (cytoplasm)
   Genes: CTT1
   Note: KEGG ID curated (PR #220)

2. oxalate:CoA ligase (AMP-forming)
   ATP + CoA + Oxalate ⇌ AMP + diphosphate + Oxalyl-CoA  (cytoplasm)
   Genes: PCS60
   Note: added after new annotation (PR #142)

3. 2-phosphoglycolate phosphohydrolase
   H2O + 2-phosphoglycolate → phosphate + glycolate  (cytoplasm)

4. Glycolate:NAD+ oxidoreductase
   NAD + glycolate ⇌ glyoxylate + H+ + NADH  (cytoplasm)
   Genes: GOR1
   Note: added after new annotation (PR #142)

5. 3-oxalomalate glyoxylate-lyase (oxaloacetate-forming)
   3-oxalomalate(3-) ⇌ glyoxylate + oxaloacetate  (cytoplasm)

6. seed:rxn00681
   CoA + H+ + 2-hydroxyglutarate ⇌ glyoxylate + H2O + propionyl-CoA  (cytoplasm)
   Note: metabolites observed in metabolomics data (PR #156) | model.S(400,3932) curated (PR #222) | model.S(601,3932) curated (PR #222) | model.S(610,3932) curated (PR #222)

7. malate/beta-methylmalate synthase
   glyoxylate + H2O + propionyl-CoA → CoA + H+ + (2R,3S)-3-methylmalate  (cytoplasm)
   Note: metabolites observed in metabolomics data (PR #156)

Genes: CTT1, PCS60, GOR1